Cardiolipin Biosynthesis CL(15:0/i-18:0/i-18:0/i-24:0) (SMP0279757)

Organism: Mus musculus
Category: Metabolite Pathway / Metabolic

Description
Cardiolipin (CL) is an important component of the inner mitochondrial membrane where it constitutes about 20% of the total lipid composition. It is essential for the optimal function of numerous enzymes that are involved in mitochondrial energy metabolism (Wikipedia). Cardiolipin biosynthesis occurs mainly in the mitochondria, but there also exists an alternative synthesis route for CDP-diacylglycerol that takes place in the endoplasmic reticulum. This second route may supplement this pathway. All membrane-localized enzymes are coloured dark green in the image. First, dihydroxyacetone phosphate (or glycerone phosphate) from glycolysis is used by the cytosolic enzyme glycerol-3-phosphate dehydrogenase [NAD(+)] to synthesize sn-glycerol 3-phosphate. Second, the mitochondrial outer membrane enzyme glycerol-3-phosphate acyltransferase esterifies an acyl-group to the sn-1 position of sn-glycerol 3-phosphate to form 1-acyl-sn-glycerol 3-phosphate (lysophosphatidic acid or LPA). Third, the enzyme 1-acyl-sn-glycerol-3-phosphate acyltransferase converts LPA into phosphatidic acid (PA or 1,2-diacyl-sn-glycerol 3-phosphate) by esterifying an acyl-group to the sn-2 position of the glycerol backbone. PA is then transferred to the inner mitochondrial membrane to continue cardiolipin synthesis. Fourth, magnesium-dependent phosphatidate cytidylyltransferase catalyzes the conversion of PA into CDP-diacylglycerol. Fifth, CDP-diacylglycerol--glycerol-3-phosphate 3-phosphatidyltransferase synthesizes phosphatidylglycerophosphate (PGP). Sixth, phosphatidylglycerophosphatase and protein-tyrosine phosphatase dephosphorylates PGP to form phosphatidylglycerol (PG). Last, cardiolipin synthase catalyzes the synthesis of cardiolipin by transferring a phosphatidyl group from a second CDP-diacylglycerol to PG. It requires a divalent metal cation cofactor.

References
PMID 3027100, PMID 3755721, PMID 3015943, PMID 1721057, PMID 16682971, PMID 16141072